Pathway: Bacterial chemotaxis - Glaesserella parasuis KL0318
KEGG pathway hpak02030
Organism: Glaesserella parasuis KL0318 (Prokaryotes > Bacteria > other Gammaproteobacteria > Glaesserella)
Derived from the reference map by orthology, which does not show that the pathway is active here.
Class: Cellular Processes > Cell motility

Chemotaxis is the process by which cells sense chemical gradients in their environment and then move towards more favorable conditions. In chemotaxis, events at the receptors control autophosphorylation of the CheA histidine kinase, and the phosphohistidine is the substrate for the response regulator CheY, which catalyzes the transfer of the phosphoryl group to a conserved aspartate. The resulting CheY-P can interact with the switch mechanism in the motor. This interaction causes a change in behavior, such as in direction or speed of rotation of flagella.

Interactions and regulation (reference wiring, genes placed by orthology):
Maltose activates malE.
D-Ribose activates JT17_06730 [rbsB]/JT17_08225 [rbsB].
D-Galactose activates JT17_01420 [mglB].
Dipeptide activates JT17_03155 [dppA]/JT17_09100 [dppA]/JT17_10415 [dppA].

Genes:
malE (JT17_02390): sugar ABC transporter substrate-binding protein [K10108]
JT17_06730: D-ribose transporter subunit RbsB [K10439]
JT17_08225: LacI family transcriptional regulator [K10439]
JT17_01420: sugar ABC transporter substrate-binding protein [K10540]
JT17_03155: peptide transporter [K12368]
JT17_09100: peptide transporter [K12368]
JT17_10415: peptide transporter [K12368]
